ModelinRefCondition_acald (SystemsBioinformatics/cbmpy): Terpenoid backbone biosynthesis
Organism: an organism or community that the file does not name
3 reactions.
The model file names no subsystems; reactions are grouped by the subsystem or pathway that their identifiers have in BiGG, VMH, KEGG or MetaCyc, so a group may be only a fragment of its pathway.

- Nicotinamide adenine dinucleotide phosphate - reduced + 2-C-methyl-D-erythritol 2,4-cyclodiphosphate → H2O + Nicotinamide adenine dinucleotide phosphate + 1-hydroxy-2-methyl-2-(E)-butenyl 4-diphosphate in the cytosol. 2C-methyl-D-erythritol 2,4 cyclodiphosphate dehydratase, no gene assigned.
- H+ + Nicotinamide adenine dinucleotide phosphate - reduced + 1-hydroxy-2-methyl-2-(E)-butenyl 4-diphosphate → H2O + Nicotinamide adenine dinucleotide phosphate + Isopentenyl diphosphate in the cytosol. 1-hydroxy-2-methyl-2-(E)-butenyl 4-diphosphate reductase (ipdp) (EC 1.17.1.2), no gene assigned.
- H+ + Nicotinamide adenine dinucleotide phosphate - reduced + 1-hydroxy-2-methyl-2-(E)-butenyl 4-diphosphate → H2O + Nicotinamide adenine dinucleotide phosphate + Dimethylallyl diphosphate in the cytosol. 1-hydroxy-2-methyl-2-(E)-butenyl 4-diphosphate reductase (dmpp) (EC 1.17.1.2), no gene assigned.